Path2Models BMID000000141376: D-Glutamine and D-glutamate metabolism
Organism: Phenylobacterium zucineum (strain HLK1)
6 reactions and 10 genes.
The model assigns no subsystems; reactions are grouped by the KEGG pathway of their KEGG reaction, so a group may be only a fragment of its pathway. Arrows are two-way because the pipeline did not curate directions.

1. UDP-N-acetylmuramoyl-L-alanine:D-glutamate ligase(ADP-forming), EC 6.3.2.9
   H(+) + ADP + phosphate + UDP-N-acetylmuramoyl-L-alanyl-D-glutamate(4-) ⇌ UDP-N-acetylmuramoyl-L-alaninate(3-) + ATP + D-glutamate  (intracellular)
   Genes: PHZ_c2325
   KEGG R02783

2. glutamate racemase, EC 5.1.1.3
   L-glutamate ⇌ D-glutamate  (intracellular)
   Genes: PHZ_c0121
   KEGG R00260

3. UDP-N-acetylmuramate:L-alanine ligase (ADP-forming), EC 6.3.2.8
   H(+) + UDP-N-acetylmuramoyl-L-alaninate(3-) + ADP + phosphate ⇌ ATP + L-alanine zwitterion + UDP-N-acetyl-alpha-D-muramate  (intracellular)
   Genes: PHZ_c2322
   KEGG R03193

4. L-Glutamine amidohydrolase, EC 1.4.1.13, 1.4.7.1, 3.5.1.2, 3.5.1.38, 4.3.3.6, 6.3.5.4, 6.3.5.5
   H2O + L-glutamine zwitterion ⇌ NH4(+) + L-glutamate  (intracellular)
   Genes: PHZ_c1572
   KEGG R00256

5. L-glutamate:NAD+ oxidoreductase (deaminating), EC 1.4.1.2, 1.4.1.3, 1.4.1.4
   H2O + NAD(+) + L-glutamate ⇌ H(+) + NADH(2-) + NH4(+) + 2-oxoglutarate  (intracellular)
   Genes: PHZ_c3498 or PHZ_c2434 or PHZ_c2888 or PHZ_c0164 or PHZ_c0165 or PHZ_c2292
   KEGG R00243

6. L-Glutamate:NADP+ oxidoreductase (deaminating), EC 1.4.1.13, 1.4.1.2, 1.4.1.3, 1.4.1.4
   H2O + NADP(+) + L-glutamate ⇌ H(+) + NH4(+) + 2-oxoglutarate + NADPH  (intracellular)
   Genes: PHZ_c2434 or PHZ_c2888 or PHZ_c0164 or PHZ_c0165 or PHZ_c2292 or PHZ_c3498
   KEGG R00248